# Biosynthesis of secondary metabolites - Mycoplasma haemofelis Ohio2
KEGG pathway mhf01110
Organism: Mycoplasma haemofelis Ohio2 (Prokaryotes > Bacteria > Mycoplasmatota > Mycoplasma)
Derived from the reference map by orthology, which does not show that the pathway is active here.
Only part of this genome's gene assignments is listed here.
Class: Pathway map

[Reactions]
  L-Glutamate <=> L-Glutamyl-tRNA(Glu). tRNA(Glu) + L-Glutamate + ATP <=> L-Glutamyl-tRNA(Glu) + Diphosphate + AMP (R05578, EC 6.1.1.17). Catalysed by glutamyl-tRNA synthetase: gltX (MHF_0103).
  Glycine <=> L-Serine. 5,10-Methylenetetrahydrofolate + Glycine + H2O <=> Tetrahydrofolate + L-Serine (R00945, EC 2.1.2.1). Catalysed by glycine hydroxymethyltransferase: glyA (MHF_0102).
  D-Mannose 6-phosphate <=> D-Mannose 1-phosphate (R01818, EC 5.4.2.8). Catalysed by phosphomannomutase: cpsG (MHF_1602).
  D-Mannose 1-phosphate <=> GDP-mannose. GTP + D-Mannose 1-phosphate <=> Diphosphate + GDP-mannose (R00885, EC 2.7.7.13). Catalysed by mannose-1-phosphate guanylyltransferase: MHF_0935.
  L-Methionine <=> S-Adenosyl-L-methionine. Orthophosphate + Diphosphate + S-Adenosyl-L-methionine <=> ATP + L-Methionine + H2O (R00177, EC 2.5.1.6). Catalysed by S-adenosylmethionine synthetase: metK (MHF_1583).
  Pyruvate <=> Phosphoenolpyruvate. ATP + Pyruvate <=> ADP + Phosphoenolpyruvate (R00200, EC 2.7.1.40). Catalysed by pyruvate kinase: pyk (MHF_1543).
  3-Phospho-D-glycerate <=> 3-Phospho-D-glyceroyl phosphate. ATP + 3-Phospho-D-glycerate <=> ADP + 3-Phospho-D-glyceroyl phosphate (R01512, EC 2.7.2.3). Catalysed by phosphoglycerate kinase: pgk (MHF_0277).
  2-Phospho-D-glycerate <=> Phosphoenolpyruvate. 2-Phospho-D-glycerate <=> Phosphoenolpyruvate + H2O (R00658, EC 4.2.1.11). Catalysed by enolase 1/2/3: eno (MHF_1545).
  2-Phospho-D-glycerate <=> 3-Phospho-D-glycerate (R01518, EC 5.4.2.12). Catalysed by 2,3-bisphosphoglycerate-independent phosphoglycerate mutase: gpmI (MHF_1592).
  ATP + Glycerol <=> ADP + sn-Glycerol 3-phosphate (R00847, EC 2.7.1.30). Catalysed by glycerol kinase: glpK (MHF_1570).
  Phosphatidate <=> CDP-diacylglycerol. CTP + Phosphatidate <=> Diphosphate + CDP-diacylglycerol (R01799, EC 2.7.7.41). Catalysed by phosphatidate cytidylyltransferase: cdsA (MHF_0155).
  D-Fructose 6-phosphate <=> D-Fructose 1,6-bisphosphate. ATP + D-Fructose 6-phosphate <=> ADP + D-Fructose 1,6-bisphosphate (R00756, EC 2.7.1.11). Catalysed by 6-phosphofructokinase 1: pfkA (MHF_1544).
  D-Fructose 1,6-bisphosphate <=> Glycerone phosphate + D-Glyceraldehyde 3-phosphate (R01068, EC 4.1.2.13). Catalysed by fructose-bisphosphate aldolase, class II: fba (MHF_0052).
  D-Glyceraldehyde 3-phosphate <=> Glycerone phosphate (R01015, EC 5.3.1.1). Catalysed by triosephosphate isomerase (TIM): tpiA (MHF_1593).
  D-Glyceraldehyde 3-phosphate <=> 3-Phospho-D-glyceroyl phosphate. D-Glyceraldehyde 3-phosphate + Orthophosphate + NAD+ <=> 3-Phospho-D-glyceroyl phosphate + NADH + H+ (R01061, EC 1.2.1.12). Catalysed by glyceraldehyde 3-phosphate dehydrogenase (phosphorylating): gapA (MHF_0276).
  D-Ribose 5-phosphate <=> 5-Phospho-alpha-D-ribose 1-diphosphate. ATP + D-Ribose 5-phosphate <=> AMP + 5-Phospho-alpha-D-ribose 1-diphosphate (R01049, EC 2.7.6.1). Catalysed by ribose-phosphate pyrophosphokinase: prs (MHF_0013).
  alpha-D-Glucose 6-phosphate <=> beta-D-Glucose 6-phosphate (R02739, EC 5.3.1.9). Catalysed by glucose-6-phosphate isomerase: pgiB (MHF_0011).
  alpha-D-Glucose 6-phosphate <=> beta-D-Fructose 6-phosphate (R02740, EC 5.3.1.9). Catalysed by glucose-6-phosphate isomerase: pgiB.
  alpha-D-Glucose 6-phosphate <=> D-Fructose 6-phosphate (R13199, EC 5.3.1.9). Catalysed by glucose-6-phosphate isomerase: pgiB.
  D-Glucose 6-phosphate <=> D-Fructose 6-phosphate (R00771, EC 5.3.1.9). Catalysed by glucose-6-phosphate isomerase: pgiB.
  AMP <=> ADP. ATP + AMP <=> 2 ADP (R00127, EC 2.7.4.3). Catalysed by adenylate kinase: adk (MHF_1512).
  IMP <=> Xanthosine 5'-phosphate. IMP + NAD+ + H2O <=> Xanthosine 5'-phosphate + NADH + H+ (R01130, EC 1.1.1.205). Catalysed by IMP dehydrogenase: guaB (MHF_0056).
  Xanthosine <=> Xanthine. Xanthosine + Orthophosphate <=> Xanthine + alpha-D-Ribose 1-phosphate (R02297, EC 2.4.2.1). Catalysed by purine-nucleoside phosphorylase: deoD (MHF_0256).
  (S)-Lactate <=> Pyruvate. (S)-Lactate + NAD+ <=> Pyruvate + NADH + H+ (R00703, EC 1.1.1.27). Catalysed by L-lactate dehydrogenase: ldh (MHF_0070).
